AGORA2 Escherichia coli MP021552 12: Beta-alanine metabolism
Organism: Escherichia coli MP021552 12
8 reactions and 18 genes.

1. Aminobutyraldehyde Dehydrogenase, EC 1.2.1.-, 1.2.1.19, 1.2.1.3
   4-Aminobutanal + H2O + NAD+ => 4-Aminobutanoate + 2 H+ + NADH  (cytosol)
   Genes: (WP_000183978.1 or WP_000153502.1 or WP_000115957.1 or WP_001075711.1) or ECMP02155212_RS17190 or (WP_001374335.1 or WP_001681646.1 or ECMP02155212_RS07600) or ECMP02155212_RS17340
   Rhea 19108; KEGG R02549; MetaNetX MNXR95191

2. 4-Aminobutyraldehyde:nad[c]+ oxidoreductase, EC 1.2.1.3
   4-Aminobutanal + H2O + NADP+ <=> 4-Aminobutanoate + 2 H+ + NADPH  (cytosol)
   Genes: WP_000115957.1 or WP_001075711.1 or WP_000153502.1 or WP_000183978.1
   MetaNetX MNXR14923

3. Aspartate 1-Decarboxylase, EC 4.1.1.11, 4.1.1.15
   L-aspartate + H+ => beta-alanine + CO2  (cytosol)
   Genes: 1116135.3.113.peg
   Rhea 19500; KEGG R00489; MetaNetX MNXR96077

4. beta-Alanyl-N(pai)-methyl-L-histidine hydrolase
   Anserine + H2O <=> 3-Methylhistidine + beta-alanine  (cytosol)
   Genes: WP_001681858.1

5. N-(D-1-carboxyethyl)-beta-alanine:NAD+ oxidoreductase(beta-alanine-forming)
   beta-Alanopine + H2O + NAD+ <=> beta-alanine + H+ + NADH + Pyruvate  (cytosol)
   Genes: ECMP02155212_RS25300 or WP_000624375.1

6. N-Acetyl-beta-alanine amidohydrolase
   H2O + N-Acetyl-beta-alanine <=> Acetate + beta-alanine  (cytosol)
   Genes: ECMP02155212_RS21905 or WP_001324244.1 or WP_000271153.1

7. beta-Alanyl-CoA cmmonia-lyase
   beta-Alanyl-CoA <=> H+ + Ammonium + acryloyl-CoA(4-)  (cytosol)
   Genes: WP_001230081.1 or ECMP02155212_RS04850

8. Beta-Aminopropion Aldehyde:NAD+ Oxidoreductase
   beta-Aminopropion aldehyde + H2O + NAD+ => beta-alanine + 2 H+ + NADH  (cytosol)
   Genes: (WP_000183978.1 or WP_000115957.1 or WP_001075711.1 or WP_000153502.1) or ECMP02155212_RS17340
   MetaNetX MNXR95891